A KEGG organism pathway
Organism: Hydrogenophaga sp. BPS33 (Prokaryotes > Bacteria > Betaproteobacteria > Hydrogenophaga)
Projected from a reference pathway through KEGG orthologs, so not all of it need apply to this organism.

Reactions
* di-trans,poly-cis-Undecaprenyl diphosphate => di-trans,poly-cis-Undecaprenyl phosphate. di-trans,poly-cis-Undecaprenyl diphosphate + H2O <=> di-trans,poly-cis-Undecaprenyl phosphate + Orthophosphate (R05627, EC 3.6.1.27). Catalysed by undecaprenyl-diphosphatase: F9K07_20365; undecaprenyl-diphosphatase: F9K07_03300.
* UDP-N-acetyl-alpha-D-glucosamine => UDP-2-acetamido-4-dehydro-2,6-dideoxyglucose. UDP-N-acetyl-alpha-D-glucosamine <=> UDP-2-acetamido-4-dehydro-2,6-dideoxyglucose + H2O (R10266, EC 4.2.1.135). Catalysed by UDP-N-acetylglucosamine 4,6-dehydratase: F9K07_02060.

The pathway described above: Teichoic acid biosynthesis - Hydrogenophaga sp. BPS33
KEGG pathway hyn00552
Class: Metabolism > Glycan biosynthesis and metabolism
